A KEGG organism pathway
Organism: Sinorhizobium meliloti AK83 (Prokaryotes > Bacteria > Alphaproteobacteria > Sinorhizobium)
Genes are placed on KEGG's reference pathway by orthology. The organism may not use every step.

## Interactions and regulation (reference wiring, genes placed by orthology)
- Key: -> activation, -| inhibition, => induced expression, =| repressed expression, --- binding, -+- dissociation, ..> indirect effect, -/- lost interaction, ... state change.
- Sinme_2696 [MMAB] -> Cob(II)alamin (binding/association)
- Cobamide coenzyme -> Sinme_4285 [MUT]

## Genes
- Sinme_2696: ATP/cobalamin adenosyltransferase [K00798; EC 2.5.1.17]
- Sinme_4285: methylmalonyl-CoA mutase, large subunit [K01847; EC 5.4.99.2]
- Sinme_1942: Methionine synthase [K00548; EC 2.1.1.13]
- Sinme_1959: Methionine synthase [K00548; EC 2.1.1.13]
- Sinme_3034: methionine synthase [K00548; EC 2.1.1.13]

The pathway described above: Cobalamin transport and metabolism - Sinorhizobium meliloti AK83
KEGG pathway smk04980
Class: Organismal Systems > Digestive system
